A KEGG organism pathway
Organism: Saccharolobus sp. A20 (Prokaryotes > Archaea > Thermoproteota > Saccharolobus) (part 5 of 5)
Genes are placed on KEGG's reference pathway by orthology. The organism may not use every step.

Further reactions
  2-Oxobutanoate <=> Propanoyl-CoA. 2 Oxidized ferredoxin + 2-Oxobutanoate + CoA <=> 2 Reduced ferredoxin + Propanoyl-CoA + CO2 + 2 H+ (R01199, EC 1.2.7.1). Catalysed by pyruvate ferredoxin oxidoreductase alpha subunit: BFU36_00695, BFU36_06385; pyruvate ferredoxin oxidoreductase beta subunit: BFU36_00700, BFU36_06380; pyruvate ferredoxin oxidoreductase delta subunit: BFU36_00690, BFU36_06390; pyruvate ferredoxin oxidoreductase gamma subunit: BFU36_06395.
  D-Fructose 1-phosphate <=> Glycerone phosphate. D-Fructose 1-phosphate <=> Glycerone phosphate + D-Glyceraldehyde (R02568, EC 4.1.2.13). Catalysed by fructose 1,6-bisphosphate aldolase/phosphatase: BFU36_04865.
  alpha-D-Glucose <=> beta-D-Glucose (R01602, EC 5.1.3.3). Catalysed by aldose 1-epimerase: BFU36_07870.
  alpha-D-Glucose <=> Dextrin. Dextrin + H2O <=> D-Glucose + Dextrin (R01791, EC 3.2.1.3). Catalysed by glucoamylase: BFU36_11080.
  Uracil <=> Cytosine. Cytosine + H2O <=> Uracil + Ammonia (R00974, EC 3.5.4.1). Catalysed by cytosine/creatinine deaminase: BFU36_06500.
  CDP <=> CMP. ATP + CMP <=> ADP + CDP (R00512, EC 2.7.4.25). Catalysed by CMP/dCMP kinase: BFU36_02600.
  dCTP <=> dUTP. dCTP + H2O <=> dUTP + Ammonia (R02325, EC 3.5.4.13). Catalysed by dCTP deaminase: BFU36_04965.
  dUDP <=> dUMP. ATP + dUMP <=> ADP + dUDP (R02098, EC 2.7.4.9). Catalysed by dTMP kinase: BFU36_02245, BFU36_11820, BFU36_11825.
  L-Serine <=> 5,10-Methylenetetrahydromethanopterin. L-Serine + 5,6,7,8-Tetrahydromethanopterin <=> 5,10-Methylenetetrahydromethanopterin + Glycine + H2O (R09099, EC 2.1.2.1). Catalysed by glycine hydroxymethyltransferase: BFU36_04420.
  Heme <=> Heme O. Heme + H2O + trans,trans-Farnesyl diphosphate <=> Heme O + Diphosphate (R07411, EC 2.5.1.141). Catalysed by heme o synthase: BFU36_02765.
  Hydroxyproline <=> L-1-Pyrroline-3-hydroxy-5-carboxylate. Hydroxyproline + NAD+ <=> L-1-Pyrroline-3-hydroxy-5-carboxylate + NADH + H+ (R03291, EC 1.5.1.2). Catalysed by pyrroline-5-carboxylate reductase: BFU36_12160.
  Hydroxyproline <=> L-1-Pyrroline-3-hydroxy-5-carboxylate. Hydroxyproline + NADP+ <=> L-1-Pyrroline-3-hydroxy-5-carboxylate + NADPH + H+ (R03293, EC 1.5.1.2). Catalysed by pyrroline-5-carboxylate reductase: BFU36_12160.
  alpha-D-Ribose 1-phosphate <=> D-Ribose 5-phosphate (R01057, EC 5.4.2.2). Catalysed by phosphomannomutase / phosphoglucomutase: BFU36_04880.
  UMP <=> Uracil. UMP + Diphosphate <=> Uracil + 5-Phospho-alpha-D-ribose 1-diphosphate (R00966, EC 2.4.2.9). Catalysed by uracil phosphoribosyltransferase: BFU36_04585.
  Riboflavin <=> FMN. CTP + Riboflavin <=> CDP + FMN (R08574, EC 2.7.1.161). Catalysed by riboflavin kinase, archaea type: BFU36_01660.
  Thiamin diphosphate <=> Thiamin monophosphate. Thiamin diphosphate + H2O <=> Thiamin monophosphate + Orthophosphate (R00615, EC 3.6.1.15). Catalysed by nucleoside-triphosphatase: BFU36_10355.
  Thiamin diphosphate <=> Thiamin triphosphate. Thiamin diphosphate + ADP <=> Thiamin triphosphate + AMP (R11319, EC 2.7.4.3). Catalysed by adenylate kinase: BFU36_02585.
  Inositol 1-phosphate <=> myo-Inositol. Inositol 1-phosphate + H2O <=> myo-Inositol + Orthophosphate (R01185, EC 3.1.3.25). Catalysed by myo-inositol-1(or 4)-monophosphatase: BFU36_10765.
  Menaquinone <=> Menaquinol. Menaquinone + H+ + NADH <=> Menaquinol + NAD+ (R02964, EC 1.6.5.2). Catalysed by NAD(P)H dehydrogenase (quinone): BFU36_06260.
  Sucrose <=> D-Glucose + D-Fructose. Sucrose + H2O <=> D-Fructose + D-Glucose (R00801, EC 3.2.1.20). Catalysed by alpha-glucosidase: BFU36_00555.
  D-Glucose + ADP-glucose <=> alpha,alpha-Trehalose. ADP-glucose + D-Glucose <=> alpha,alpha-Trehalose + ADP (R08946, EC 2.4.1.245). Catalysed by trehalose synthase: BFU36_09315.
  alpha,alpha-Trehalose <=> D-Glucose. alpha,alpha-Trehalose + H2O <=> 2 D-Glucose (R00010, EC 3.2.1.28). Catalysed by alpha,alpha-trehalase: BFU36_07135.
  UDP-glucose <=> alpha,alpha-Trehalose. UDP-glucose + D-Glucose <=> alpha,alpha-Trehalose + UDP (R11306, EC 2.4.1.245). Catalysed by trehalose synthase: BFU36_09315.
  D-Glucarate <=> 5-Dehydro-4-deoxy-D-glucarate. D-Glucarate <=> 5-Dehydro-4-deoxy-D-glucarate + H2O (R02752, EC 4.2.1.40). Catalysed by glucarate dehydratase: BFU36_07260.
  D-Glucarate <=> 2-Dehydro-3-deoxy-D-glucarate. D-Glucarate <=> 2-Dehydro-3-deoxy-D-glucarate + H2O (R08056, EC 4.2.1.40). Catalysed by glucarate dehydratase: BFU36_07260.
  O-Succinyl-L-homoserine <=> 2-Oxobutanoate. O-Succinyl-L-homoserine + H2O <=> 2-Oxobutanoate + Succinate + Ammonia (R00999, EC 2.5.1.48). Catalysed by cystathionine gamma-synthase: BFU36_07395, BFU36_10545.
  O-Succinyl-L-homoserine <=> L-Homocysteine. O-Succinyl-L-homoserine + Hydrogen sulfide <=> L-Homocysteine + Succinate (R01288, EC 2.5.1.48). Catalysed by cystathionine gamma-synthase: BFU36_07395, BFU36_10545.
  (Indol-3-yl)acetamide <=> Indole-3-acetate. (Indol-3-yl)acetamide + H2O <=> Indole-3-acetate + Ammonia (R03096, EC 3.5.1.4). Catalysed by amidase: BFU36_07175.
  Phenylacetyl-CoA <=> Phenylacetic acid. Phenylacetyl-CoA + H2O <=> Phenylacetic acid + CoA (R09840, EC 3.1.2.-). Catalysed by acyl-CoA thioesterase: BFU36_09230.
  3-Oxoadipate <=> 2-Maleylacetate. 3-Oxoadipate + NAD+ <=> 2-Maleylacetate + NADH + H+ (R02988, EC 1.3.1.32). Catalysed by maleylacetate reductase: BFU36_06690.
  3-Oxoadipate <=> 2-Maleylacetate. 3-Oxoadipate + NADP+ <=> 2-Maleylacetate + NADPH + H+ (R02989, EC 1.3.1.32). Catalysed by maleylacetate reductase: BFU36_06690.
  Formylanthranilate <=> Anthranilate. Formylanthranilate + H2O <=> Formate + Anthranilate (R00988, EC 3.5.1.9). Catalysed by arylformamidase: BFU36_07385.
  Nicotinate D-ribonucleotide <=> Nicotinate. Nicotinate D-ribonucleotide + Diphosphate + ADP + Orthophosphate <=> Nicotinate + 5-Phospho-alpha-D-ribose 1-diphosphate + ATP + H2O + H+ (R01724, EC 6.3.4.21). Catalysed by nicotinate phosphoribosyltransferase: BFU36_04060.
  NAD+ <=> NADP+. ATP + NAD+ <=> ADP + NADP+ (R00104, EC 2.7.1.23). Catalysed by NAD+ kinase: BFU36_09740.
  NAD+ <=> Nicotinamide. NAD+ + Histone N6-acetyl-L-lysine + H2O <=> Nicotinamide + Histone-L-lysine + O-Acetyl-ADP-ribose + H+ (R10633, EC 2.3.1.286). Catalysed by NAD-dependent protein deacetylase/lipoamidase: BFU36_08440.
  NAD+ <=> Nicotinamide. NAD+ + Protein N6-acetyl-L-lysine + H2O <=> Nicotinamide + Protein lysine + O-Acetyl-ADP-ribose + H+ (R10634, EC 2.3.1.286). Catalysed by NAD-dependent protein deacetylase/lipoamidase: BFU36_08440.
  dGDP <=> dGTP. dGTP + Pyruvate <=> dGDP + Phosphoenolpyruvate (R01858, EC 2.7.1.40). Catalysed by pyruvate kinase: BFU36_01505.
  dCDP <=> dCMP. ATP + dCMP <=> ADP + dCDP (R01665, EC 2.7.4.25). Catalysed by CMP/dCMP kinase: BFU36_02600.
  Formate <=> CO2. Formate + NAD+ <=> H+ + CO2 + NADH (R00519, EC 1.17.1.9). Catalysed by formate dehydrogenase major subunit: BFU36_11170.
  L-Citrulline <=> L-Arginine. L-Arginine + H2O <=> L-Citrulline + Ammonia (R00552, EC 3.5.3.6). Catalysed by arginine deiminase: BFU36_00780.
  4-Guanidinobutanamide <=> 4-Guanidinobutanoate. 4-Guanidinobutanamide + H2O <=> 4-Guanidinobutanoate + Ammonia (R03180, EC 3.5.1.4). Catalysed by amidase: BFU36_07175.
  4-Guanidinobutanoate <=> 4-Aminobutanoate. 4-Guanidinobutanoate + H2O <=> 4-Aminobutanoate + Urea (R01990, EC 3.5.3.7). Catalysed by guanidinobutyrase: BFU36_08620.
  Indole <=> L-Tryptophan. L-Serine + Indole <=> L-Tryptophan + H2O (R00674, EC 4.2.1.20). Catalysed by tryptophan synthase alpha chain: BFU36_01905; tryptophan synthase beta chain: BFU36_00770, BFU36_01900.
  D-Glucono-1,5-lactone <=> D-Glucose. D-Glucose + NADP+ <=> D-Glucono-1,5-lactone + NADPH + H+ (R07147, EC 1.1.1.359). Catalysed by aldose 1-dehydrogenase [NAD(P)+]: BFU36_06060, BFU36_07060, BFU36_07270.
  Thiamine <=> 5-(2-Hydroxyethyl)-4-methylthiazole + 4-Amino-5-hydroxymethyl-2-methylpyrimidine. Thiamine + H2O <=> 4-Amino-5-hydroxymethyl-2-methylpyrimidine + 5-(2-Hydroxyethyl)-4-methylthiazole + H+ (R02133, EC 3.5.99.2). Catalysed by thiaminase (transcriptional activator TenA): BFU36_09380, BFU36_09680.
  4-Amino-5-aminomethyl-2-methylpyrimidine <=> 4-Amino-5-hydroxymethyl-2-methylpyrimidine. 4-Amino-5-aminomethyl-2-methylpyrimidine + H2O <=> 4-Amino-5-hydroxymethyl-2-methylpyrimidine + Ammonia (R09993, EC 3.5.99.2). Catalysed by thiaminase (transcriptional activator TenA): BFU36_09380, BFU36_09680.
  Toluene <=> 4-Cresol. Toluene + NADH + H+ + Oxygen <=> 4-Cresol + NAD+ + H2O (R05666, EC 1.14.13.236). Catalysed by toluene monooxygenase system protein A: BFU36_13245, BFU36_13250; toluene monooxygenase system ferredoxin subunit: BFU36_13260; toluene monooxygenase system protein D: BFU36_13265; toluene monooxygenase system protein E: BFU36_13270.
  3-Oxopimeloyl-CoA <=> Glutaryl-CoA. 3-Oxopimeloyl-CoA + CoA <=> Glutaryl-CoA + Acetyl-CoA (R05586, EC 2.3.1.16). Catalysed by acetyl-CoA acyltransferase: BFU36_06665.
  Biotin <=> Biotinyl-5'-AMP. ATP + Biotin <=> Diphosphate + Biotinyl-5'-AMP (R01074, EC 6.3.4.15). Catalysed by BirA family transcriptional regulator, biotin operon repressor / biotin---[acetyl-CoA-carboxylase] ligase: BFU36_02745.
  Biotinyl-5'-AMP <=> Holo-[carboxylase]. Biotinyl-5'-AMP + Apo-[carboxylase] <=> AMP + Holo-[carboxylase] (R05145, EC 6.3.4.15). Catalysed by BirA family transcriptional regulator, biotin operon repressor / biotin---[acetyl-CoA-carboxylase] ligase: BFU36_02745.
  Starch <=> alpha-D-Glucose. Starch + H2O <=> D-Glucose + Starch (R01790, EC 3.2.1.3). Catalysed by glucoamylase: BFU36_11080.
  Starch <=> Dextrin. Starch <=> Dextrin + Maltose (R02112, EC 3.2.1.1). Catalysed by alpha-amylase: BFU36_01480.
  Maltodextrin <=> Maltose. Maltodextrin + H2O <=> Maltose (R11262, EC 3.2.1.1). Catalysed by alpha-amylase: BFU36_01480.
  Maltose <=> D-Glucose. Maltose + H2O <=> 2 D-Glucose (R00028, EC 3.2.1.20). Catalysed by alpha-glucosidase: BFU36_00555.
  S-Adenosyl-L-homocysteine <=> S-Inosyl-L-homocysteine. S-Adenosyl-L-homocysteine + H2O <=> S-Inosyl-L-homocysteine + Ammonia (R00193, EC 3.5.4.28). Catalysed by 5-methylthioadenosine/S-adenosylhomocysteine deaminase: BFU36_02670.
  4a-Hydroxytetrahydrobiopterin <=> Dihydrobiopterin. 4a-Hydroxytetrahydrobiopterin <=> Dihydrobiopterin + H2O (R04734, EC 4.2.1.96). Catalysed by 4a-hydroxytetrahydrobiopterin dehydratase: BFU36_09850.
  (2R)-3-Sulfolactate <=> Pyruvate. (2R)-3-Sulfolactate <=> Pyruvate + HSO3- (R07633, EC 4.4.1.24). Catalysed by (2R)-sulfolactate sulfo-lyase subunit alpha: BFU36_12935; (2R)-sulfolactate sulfo-lyase subunit beta: BFU36_12940.
  Reduced FMN <=> Prenylated FMNH2. Dimethylallyl phosphate + Reduced FMN <=> Prenylated FMNH2 + Orthophosphate (R11225, EC 2.5.1.129). Catalysed by flavin prenyltransferase: BFU36_03635.
  Molybdoenzyme molybdenum cofactor <=> Guanylyl molybdenum cofactor. Molybdoenzyme molybdenum cofactor + GTP <=> Guanylyl molybdenum cofactor + Diphosphate (R11581, EC 2.7.7.77). Catalysed by molybdenum cofactor guanylyltransferase: BFU36_02680.
  Molybdoenzyme molybdenum cofactor <=> Cytidylyl molybdenum cofactor. Molybdoenzyme molybdenum cofactor + CTP <=> Cytidylyl molybdenum cofactor + Diphosphate (R11582, EC 2.7.7.76). Catalysed by molybdenum cofactor cytidylyltransferase: BFU36_10825.
  Propanoate <=> Propanoyl-CoA. ATP + Propanoate + CoA <=> ADP + Orthophosphate + Propanoyl-CoA (R00920, EC 6.2.1.13). Catalysed by acetate---CoA ligase (ADP-forming): BFU36_03360.
  Propanoate <=> Propanoyl-CoA. ATP + Propanoate + CoA <=> AMP + Diphosphate + Propanoyl-CoA (R00925, EC 6.2.1.1). Catalysed by acetyl-CoA synthetase: BFU36_07640, BFU36_08080, BFU36_08185, BFU36_08245, BFU36_08290, BFU36_09730, BFU36_12250, BFU36_12605, BFU36_12625.
  myo-Inositol 4-phosphate <=> myo-Inositol. myo-Inositol 4-phosphate + H2O <=> myo-Inositol + Orthophosphate (R01186, EC 3.1.3.25). Catalysed by myo-inositol-1(or 4)-monophosphatase: BFU36_10765.
  5-Hydroxy-N-formylkynurenine <=> 5-Hydroxykynurenine. 5-Hydroxy-N-formylkynurenine + H2O <=> 5-Hydroxykynurenine + Formate (R04911, EC 3.5.1.9). Catalysed by arylformamidase: BFU36_07385.
  3,4-Dihydroxymandelaldehyde <=> 3,4-Dihydroxyphenylethyleneglycol. 3,4-Dihydroxyphenylethyleneglycol + NAD+ <=> 3,4-Dihydroxymandelaldehyde + NADH + H+ (R04880, EC 1.1.1.1). Catalysed by alcohol dehydrogenase, propanol-preferring: BFU36_06645, BFU36_07695, BFU36_12235, BFU36_13230.
  Creatinine <=> Creatine. Creatinine + H2O <=> Creatine (R01884, EC 3.5.2.10). Catalysed by creatinine amidohydrolase: BFU36_08145.
  Creatinine <=> N-Methylhydantoin. Creatinine + H2O <=> N-Methylhydantoin + Ammonia (R02922, EC 3.5.4.21). Catalysed by cytosine/creatinine deaminase: BFU36_06500.
  N-Methylhydantoin <=> N-Carbamoylsarcosine. ATP + N-Methylhydantoin + 2 H2O <=> ADP + Orthophosphate + N-Carbamoylsarcosine (R03187, EC 3.5.2.14). Catalysed by N-methylhydantoinase A: BFU36_06925, BFU36_12855; N-methylhydantoinase B: BFU36_06920, BFU36_12850.
  L-Glutamate 5-semialdehyde <=> L-Glutamate. L-Glutamate 5-semialdehyde + NAD+ + H2O <=> L-Glutamate + NADH + H+ (R00245, EC 1.2.1.88). Catalysed by 1-pyrroline-5-carboxylate dehydrogenase: BFU36_10905.
  Lactose <=> alpha-D-Glucose + D-Galactose. Lactose + H2O <=> alpha-D-Glucose + D-Galactose (R01678, EC 3.2.1.23). Catalysed by beta-galactosidase: BFU36_07165.
  sn-Glycerol 3-phosphate <=> Glycerol. ATP + Glycerol <=> ADP + sn-Glycerol 3-phosphate (R00847, EC 2.7.1.30). Catalysed by glycerol kinase: BFU36_06545.
  sn-Glycerol 3-phosphate <=> Glycerone phosphate. sn-Glycerol 3-phosphate + FAD <=> Glycerone phosphate + FADH2 (R00848, EC 1.1.5.3). Catalysed by glycerol-3-phosphate dehydrogenase: BFU36_06550; glycerol-3-phosphate dehydrogenase subunit C: BFU36_09125.
  Acylglycerone phosphate <=> O-Alkylglycerone phosphate. Acylglycerone phosphate + Long-chain alcohol <=> O-Alkylglycerone phosphate + Long-chain acid anion (R04311, EC 2.5.1.26). Catalysed by alkyldihydroxyacetonephosphate synthase: BFU36_12495.
  [Glycine cleavage system H]-N6-octanoyl-L-lysine <=> Dihydrolipoylprotein (R12691). Catalysed by lipoyl synthase: BFU36_00980; lipoyl synthase: BFU36_00975.
  N-Acetyl-D-glucosamine 6-phosphate <=> D-Glucosamine 6-phosphate. N-Acetyl-D-glucosamine 6-phosphate + H2O <=> D-Glucosamine 6-phosphate + Acetate (R02059, EC 3.5.1.25). Catalysed by N-acetylglucosamine-6-phosphate deacetylase: BFU36_08985.
  D-Glucose 6-phosphate <=> 1D-myo-Inositol 3-phosphate (R07324, EC 5.5.1.4). Catalysed by myo-inositol-1-phosphate synthase: BFU36_01890, BFU36_04170.
  Lactosylceramide <=> Glucosylceramide. Lactosylceramide + H2O <=> Glucosylceramide + D-Galactose (R03355, EC 3.2.1.23). Catalysed by beta-galactosidase: BFU36_07165.
  Glutathione <=> Cys-Gly. Glutathione + H2O <=> Cys-Gly + L-Glutamate (R00494, EC 3.4.19.13). Catalysed by gamma-glutamyltranspeptidase / glutathione hydrolase: BFU36_05985.
  Cys-Gly <=> Glycine + L-Cysteine. Cys-Gly + H2O <=> L-Cysteine + Glycine (R00899, EC 3.4.11.2). Catalysed by aminopeptidase N: BFU36_12375.
  Glutathione <=> (5-L-Glutamyl)-L-amino acid. Glutathione + L-Amino acid <=> Cys-Gly + (5-L-Glutamyl)-L-amino acid (R01262, EC 2.3.2.2). Catalysed by gamma-glutamyltranspeptidase / glutathione hydrolase: BFU36_05985.
  R-S-Glutathione <=> R-S-Cysteinylglycine. R-S-Glutathione + H2O <=> R-S-Cysteinylglycine + L-Glutamate (R03916, EC 2.3.2.2). Catalysed by gamma-glutamyltranspeptidase / glutathione hydrolase: BFU36_05985.
  R-S-Cysteinylglycine <=> S-Substituted L-cysteine. R-S-Cysteinylglycine + H2O <=> S-Substituted L-cysteine + Glycine (R04951, EC 3.4.11.2). Catalysed by aminopeptidase N: BFU36_12375.
  L-Fuculose 1-phosphate <=> Glycerone phosphate. L-Fuculose 1-phosphate <=> Glycerone phosphate + (S)-Lactaldehyde (R02262, EC 4.1.2.17). Catalysed by L-fuculose-phosphate aldolase: BFU36_00275.
  ITP <=> IDP. ITP + H2O <=> IDP + Orthophosphate (R00719, EC 3.6.1.73). Catalysed by inosine/xanthosine triphosphatase: BFU36_10285.
  ITP <=> IMP. ITP + H2O <=> IMP + Diphosphate (R00720, EC 3.6.1.66). Catalysed by XTP/dITP diphosphohydrolase: BFU36_03665.
  ITP <=> IDP. ATP + IDP <=> ADP + ITP (R00722, EC 2.7.4.6). Catalysed by nucleoside-diphosphate kinase: BFU36_04575.
  Ethanol <=> Acetaldehyde. Ethanol + NAD+ <=> Acetaldehyde + NADH + H+ (R00754, EC 1.1.1.1). Catalysed by alcohol dehydrogenase, propanol-preferring: BFU36_06645, BFU36_07695, BFU36_12235, BFU36_13230.
  D-Sorbitol <=> D-Fructose. D-Sorbitol + NAD+ <=> D-Fructose + NADH + H+ (R00875, EC 1.1.1.14). Catalysed by L-iditol 2-dehydrogenase: BFU36_05915, BFU36_12420.
  Dolichyl phosphate D-mannose <=> GDP-mannose + Dolichyl phosphate. GDP-mannose + Dolichyl phosphate <=> GDP + Dolichyl phosphate D-mannose (R01009, EC 2.4.1.83). Catalysed by dolichol-phosphate mannosyltransferase: BFU36_05895.
  D-Ribose <=> D-Ribose 5-phosphate. ATP + D-Ribose <=> ADP + D-Ribose 5-phosphate (R01051, EC 2.7.1.15). Catalysed by ribokinase: BFU36_05830, BFU36_10915.
  ADP-ribose <=> D-Ribose 5-phosphate. ADP-ribose + H2O <=> AMP + D-Ribose 5-phosphate (R01054, EC 3.6.1.13, 3.6.1.-). Catalysed by ADP-ribose diphosphatase: BFU36_10370.
  5-Methylcytosine <=> Thymine. 5-Methylcytosine + H2O <=> Thymine + Ammonia (R01411, EC 3.5.4.1). Catalysed by cytosine/creatinine deaminase: BFU36_06500.
  2-Dehydro-3-deoxy-D-xylonate <=> D-Arabinonate. D-Arabinonate <=> 2-Dehydro-3-deoxy-D-xylonate + H2O (R03032, EC 4.2.1.5). Catalysed by D-arabinonate dehydratase: BFU36_06320.
  D-Arabinono-1,4-lactone <=> D-Arabinose. D-Arabinose + NADP+ <=> D-Arabinono-1,4-lactone + NADPH + H+ (R01575, EC 1.1.1.427). Catalysed by D-arabinose 1-dehydrogenase (NADP+): BFU36_12575.
  2-Dehydro-3-deoxy-D-xylonate <=> 2,5-Dioxopentanoate. 2-Dehydro-3-deoxy-D-xylonate <=> 2,5-Dioxopentanoate + H2O (R09186, EC 4.2.1.141). Catalysed by 2-dehydro-3-deoxy-D-arabinonate dehydratase: BFU36_07540.
  Cob(I)alamin <=> Cobamide coenzyme. ATP + Cob(I)alamin <=> Triphosphate + Cobamide coenzyme (R01492, EC 2.5.1.17). Catalysed by cob(I)alamin adenosyltransferase: BFU36_03075, BFU36_03955.
  O-Acetyl-L-homoserine <=> L-Homocysteine. O-Acetyl-L-homoserine + Thiosulfate + Thioredoxin + H+ <=> L-Homocysteine + Sulfite + Thioredoxin disulfide + Acetate (R02026). Catalysed by cystathionine gamma-synthase: BFU36_07395, BFU36_10545.
  Nicotinamide D-ribonucleotide <=> NAD+. ATP + Nicotinamide D-ribonucleotide <=> Diphosphate + NAD+ (R00137, EC 2.7.7.1). Catalysed by nicotinamide-nucleotide adenylyltransferase: BFU36_04695.
  L-Rhamnonate <=> 2-Dehydro-3-deoxy-L-rhamnonate. L-Rhamnonate <=> 2-Dehydro-3-deoxy-L-rhamnonate + H2O (R03774, EC 4.2.1.90). Catalysed by L-rhamnonate dehydratase: BFU36_12465.
  2-Deoxy-D-ribose 5-phosphate <=> Deoxyribose. 2-Deoxy-D-ribose 5-phosphate + ADP <=> Deoxyribose + ATP (R02750, EC 2.7.1.15). Catalysed by ribokinase: BFU36_05830, BFU36_10915.
  3-Oxoacyl-[acyl-carrier protein] <=> (3R)-3-Hydroxyacyl-[acyl-carrier protein]. (3R)-3-Hydroxyacyl-[acyl-carrier protein] + NADP+ <=> 3-Oxoacyl-[acyl-carrier protein] + NADPH + H+ (R02767, EC 1.1.1.100). Catalysed by 3-oxoacyl-[acyl-carrier protein] reductase: BFU36_01550, fabG, BFU36_06720, BFU36_10090.
  XTP <=> Xanthosine 5'-phosphate. XTP + H2O <=> Xanthosine 5'-phosphate + Diphosphate (R02720, EC 3.6.1.66). Catalysed by XTP/dITP diphosphohydrolase: BFU36_03665.
  Vinylacetyl-CoA <=> Crotonoyl-CoA (R03031, EC 5.3.3.3). Catalysed by 4-hydroxybutyryl-CoA dehydratase / vinylacetyl-CoA-Delta-isomerase: BFU36_06625, BFU36_11260.
  O-Acetyl-L-homoserine <=> L-Cystathionine. O-Acetyl-L-homoserine + L-Cysteine <=> L-Cystathionine + Acetate (R03217, EC 2.5.1.48). Catalysed by cystathionine gamma-synthase: BFU36_07395, BFU36_10545.
  3-Hydroxyphenylacetate <=> 3,4-Dihydroxyphenylacetate. 3-Hydroxyphenylacetate + Oxygen + NADH + H+ <=> 3,4-Dihydroxyphenylacetate + NAD+ + H2O (R03299, EC 1.14.14.9). Catalysed by 4-hydroxyphenylacetate 3-monooxygenase: BFU36_08220.
  2-Carboxy-2,5-dihydro-5-oxofuran-2-acetate <=> 2-Oxo-2,3-dihydrofuran-5-acetate. 2-Carboxy-2,5-dihydro-5-oxofuran-2-acetate <=> 2-Oxo-2,3-dihydrofuran-5-acetate + CO2 (R03470, EC 4.1.1.44). Catalysed by 4-carboxymuconolactone decarboxylase: BFU36_11310.
  Carbamate <=> Carbamoyl phosphate. ATP + Carbamate <=> ADP + Carbamoyl phosphate (R01395, EC 6.3.5.5). Catalysed by carbamoyl-phosphate synthase large subunit: BFU36_02825; carbamoyl-phosphate synthase small subunit: BFU36_02830.
  L-Selenocysteine <=> L-Alanine + Hydrogen selenide. L-Selenocysteine + Reduced acceptor <=> Hydrogen selenide + L-Alanine + Acceptor (R03599, EC 4.4.1.16). Catalysed by cysteine desulfurase / selenocysteine lyase: BFU36_09725.
  Phylloquinone <=> Phylloquinol. Phylloquinone + NADH + H+ <=> Phylloquinol + NAD+ (R03816, EC 1.6.5.2). Catalysed by NAD(P)H dehydrogenase (quinone): BFU36_06260.
  Glutaminyl-tRNA <=> L-Glutamyl-tRNA(Gln). Glutaminyl-tRNA + L-Glutamate + Orthophosphate + ADP <=> L-Glutamyl-tRNA(Gln) + L-Glutamine + ATP + H2O (R03905, EC 6.3.5.7). Catalysed by aspartyl-tRNA(Asn)/glutamyl-tRNA(Gln) amidotransferase subunit A: BFU36_01650, BFU36_02160; aspartyl-tRNA(Asn)/glutamyl-tRNA(Gln) amidotransferase subunit B: BFU36_04590; aspartyl-tRNA(Asn)/glutamyl-tRNA(Gln) amidotransferase subunit C: BFU36_01645; glutamyl-tRNA(Gln) amidotransferase subunit E: BFU36_01755; glutamyl-tRNA(Gln) amidotransferase subunit D: BFU36_01750.
  2-Hydroxyglutarate <=> 2-Hydroxyglutaryl-CoA. Acetyl-CoA + 2-Hydroxyglutarate <=> Acetate + 2-Hydroxyglutaryl-CoA (R04000, EC 2.8.3.12). Catalysed by glutaconate CoA-transferase, subunit A: BFU36_01110; glutaconate CoA-transferase, subunit B: BFU36_01105.
  3-Hydroxyisovaleryl-CoA <=> 3-Methylcrotonyl-CoA. 3-Hydroxyisovaleryl-CoA <=> 3-Methylcrotonyl-CoA + H2O (R04137, EC 4.2.1.17). Catalysed by enoyl-CoA hydratase: BFU36_09220.
  (2S,3S)-3-Hydroxy-2-methylbutanoyl-CoA <=> 2-Methylbut-2-enoyl-CoA. (2S,3S)-3-Hydroxy-2-methylbutanoyl-CoA <=> 2-Methylbut-2-enoyl-CoA + H2O (R04204, EC 4.2.1.17). Catalysed by enoyl-CoA hydratase: BFU36_09220.
  2-Methylbut-2-enoyl-CoA <=> (S)-2-Methylbutanoyl-CoA. (S)-2-Methylbutanoyl-CoA + Acceptor <=> 2-Methylbut-2-enoyl-CoA + Reduced acceptor (R03172, EC 1.3.8.7). Catalysed by acyl-CoA dehydrogenase: BFU36_12275.
  Phenylpropanoate <=> cis-3-(Carboxy-ethyl)-3,5-cyclo-hexadiene-1,2-diol. Phenylpropanoate + Oxygen + NADH + H+ <=> cis-3-(Carboxy-ethyl)-3,5-cyclo-hexadiene-1,2-diol + NAD+ (R06782, EC 1.14.12.19). Catalysed by 3-phenylpropionate/trans-cinnamate dioxygenase ferredoxin reductase component: BFU36_08375, BFU36_13210.
  L-Selenocysteine <=> L-Selenocystathionine. O-Phosphorylhomoserine + L-Selenocysteine <=> L-Selenocystathionine + Orthophosphate (R04944, EC 2.5.1.48). Catalysed by cystathionine gamma-synthase: BFU36_07395, BFU36_10545.
  Selenohomocysteine <=> L-Selenomethionine. Selenohomocysteine + 5-Methyltetrahydropteroyltri-L-glutamate <=> L-Selenomethionine + Tetrahydropteroyltri-L-glutamate (R09365, EC 2.1.1.14). Catalysed by 5-methyltetrahydropteroyltriglutamate--homocysteine methyltransferase: BFU36_03770, BFU36_03775.
  L-Selenomethionine <=> Selenomethionyl-tRNA(Met). ATP + L-Selenomethionine + tRNA(Met) <=> AMP + Diphosphate + Selenomethionyl-tRNA(Met) (R04773, EC 6.1.1.10). Catalysed by methionyl-tRNA synthetase: BFU36_03215.
  L-Selenocysteine <=> L-Selenocystathionine. O-Succinyl-L-homoserine + L-Selenocysteine <=> L-Selenocystathionine + Succinate (R04946, EC 2.5.1.48). Catalysed by cystathionine gamma-synthase: BFU36_07395, BFU36_10545.
  trans-3-Chloroallyl aldehyde <=> trans-3-Chloro-2-propene-1-ol. trans-3-Chloro-2-propene-1-ol + NAD+ <=> trans-3-Chloroallyl aldehyde + NADH + H+ (R05233, EC 1.1.1.1). Catalysed by alcohol dehydrogenase, propanol-preferring: BFU36_06645, BFU36_07695, BFU36_12235, BFU36_13230.
  cis-3-Chloroallyl aldehyde <=> cis-3-Chloro-2-propene-1-ol. cis-3-Chloro-2-propene-1-ol + NAD+ <=> cis-3-Chloroallyl aldehyde + NADH + H+ (R05234, EC 1.1.1.1). Catalysed by alcohol dehydrogenase, propanol-preferring: BFU36_06645, BFU36_07695, BFU36_12235, BFU36_13230.
  Chloroacetic acid <=> Glycolate. Chloroacetic acid + H2O <=> Glycolate + Hydrochloric acid (R05287, EC 3.8.1.2). Catalysed by 2-haloacid dehalogenase: BFU36_06340.
  2-Chloromaleylacetate <=> 2-Maleylacetate. 2-Chloromaleylacetate + NADH <=> 2-Maleylacetate + NAD+ + Cl- (R05355, EC 1.3.1.32). Catalysed by maleylacetate reductase: BFU36_06690.
  cis-2-Chloro-4-carboxymethylenebut-2-en-1,4-olide <=> 2-Chloromaleylacetate. cis-2-Chloro-4-carboxymethylenebut-2-en-1,4-olide + H2O <=> 2-Chloromaleylacetate (R05511, EC 3.1.1.45). Catalysed by carboxymethylenebutenolidase: BFU36_08305.
  Cobalt-precorrin 3 <=> Cobalt-precorrin 4. Cobalt-precorrin 3 + S-Adenosyl-L-methionine <=> Cobalt-precorrin 4 + S-Adenosyl-L-homocysteine (R05809, EC 2.1.1.131). Catalysed by precorrin-3B C17-methyltransferase / cobalt-factor III methyltransferase: BFU36_08855.
  (R)-Lipoate <=> Lipoyl-AMP. ATP + (R)-Lipoate <=> Diphosphate + Lipoyl-AMP (R07770, EC 6.3.1.20). Catalysed by lipoate---protein ligase: BFU36_00985, BFU36_01175, BFU36_06240, BFU36_06255.
  4-Fluoromuconolactone <=> 2-Maleylacetate. 4-Fluoromuconolactone + H2O <=> 2-Maleylacetate + Hydrofluoric acid (R08121, EC 3.1.1.45). Catalysed by carboxymethylenebutenolidase: BFU36_08305.
  Propan-2-ol <=> Acetone. Propan-2-ol + NAD+ <=> Acetone + NADH + H+ (R10703, EC 1.1.1.-). Catalysed by NAD+-dependent secondary alcohol dehydrogenase Adh1: BFU36_07505.
  (R)-Lipoate <=> Enzyme N6-(lipoyl)lysine. ATP + (R)-Lipoate + [Lipoyl-carrier protein]-L-lysine <=> Protein N6-(lipoyl)lysine + AMP + Diphosphate (R11143, EC 6.3.1.20). Catalysed by lipoate---protein ligase: BFU36_00985, BFU36_01175, BFU36_06240, BFU36_06255.
  (R)-Lipoate <=> Lipoylprotein. ATP + (R)-Lipoate + Glycine cleavage system H <=> Lipoylprotein + AMP + Diphosphate (R12433, EC 6.3.1.20). Catalysed by lipoate---protein ligase: BFU36_00985, BFU36_01175, BFU36_06240, BFU36_06255.
  Dihydrolipoate <=> Dihydrolipoyl-AMP. ATP + Dihydrolipoate <=> Dihydrolipoyl-AMP + Diphosphate (R12434). Catalysed by lipoate---protein ligase: BFU36_00985, BFU36_01175, BFU36_06240, BFU36_06255.

Other genes on the map
  BFU36_03195: ATP synthase subunit A [K02117; EC 7.1.2.2, 7.2.2.1]
  BFU36_03190: V-type ATP synthase subunit B [K02118]
  BFU36_03185: V-type ATP synthase subunit D [K02120]
  BFU36_03200: hypothetical protein [K02121]
  BFU36_03205: V-type ATP synthase subunit F [K02122]
  BFU36_03210: V-type ATP synthase subunit I [K02123]
  BFU36_03175: V-type ATP synthase subunit K [K02124]
  BFU36_07855: quinol oxidase [K16936; EC 1.8.5.2]
  BFU36_07850: quinol oxidase [K16937; EC 1.8.5.2]
  BFU36_09070: cytochrome B [K24008]
  BFU36_09065: cytochrome B6 [K24009; EC 7.1.1.4]
  BFU36_12360: cytochrome B6 [K24009; EC 7.1.1.4]
  BFU36_09060: quinol oxidase subunit 2 [K24010; EC 7.1.1.4]
  BFU36_12355: quinol oxidase subunit 2 [K24010; EC 7.1.1.4]
  BFU36_06815: quinol oxidase subunit 1 [K24011; EC 7.1.1.4]

This pathway is Metabolic pathways - Saccharolobus sp. A20.
KEGG pathway sula01100

Modules complete in this genome
  Shikimate pathway, phosphoenolpyruvate + erythrose-4P => chorismate (M00022)
  Tryptophan biosynthesis, chorismate => tryptophan (M00023)
  C10-C20 isoprenoid biosynthesis, bacteria (M00364)
  C10-C20 isoprenoid biosynthesis, archaea (M00365)
  Lysine biosynthesis, mediated by LysW, 2-aminoadipate => lysine (M00031)
  Adenine ribonucleotide biosynthesis, IMP => ADP,ATP (M00049)
  Pyrimidine ribonucleotide biosynthesis, UMP => UDP/UTP,CDP/CTP (M00052)
  Non-phosphorylative Entner-Doudoroff pathway, gluconate/galactonate => glycerate (M00309)
  Deoxyribonucleotide biosynthesis, ADP/GDP/CDP/UDP => dATP/dGTP/dCTP/dUTP (M00053)
  beta-Oxidation, acyl-CoA synthesis (M00086)
  Succinate dehydrogenase, prokaryotes (M00149)
  Citrate cycle, first carbon oxidation, oxaloacetate => 2-oxoglutarate (M00010)
  Citrate cycle, second carbon oxidation, 2-oxoglutarate => oxaloacetate (M00011)
  Glyoxylate cycle (M00012)
  Glycolysis, core module involving three-carbon compounds (M00002)
  Gluconeogenesis, oxaloacetate => fructose-6P (M00003)
  PRPP biosynthesis, ribose-5P => PRPP (M00005)
  Hydroxypropionate-hydroxybutylate cycle (M00375)
  Citrate cycle (TCA cycle, Krebs cycle) (M00009)
  Threonine biosynthesis, aspartate => homoserine => threonine (M00018)
  Lycopene biosynthesis, geranylgeranyl-PP => lycopene (M00097)
  Propanoyl-CoA metabolism, propanoyl-CoA => succinyl-CoA (M00741)
  Ornithine biosynthesis, mediated by LysW, glutamate => ornithine (M00763)
  Glycine cleavage system (M00621)
  Semi-phosphorylative Entner-Doudoroff pathway, gluconate/galactonate => glycerate-3P (M00633)
  Pentose phosphate pathway, archaea, fructose-6P => ribose-5P (M00580)
  Leucine biosynthesis, 2-oxoisovalerate => 2-oxoisocaproate (M00432)
  CAM (Crassulacean acid metabolism), dark (M00168)
  Pyruvate oxidation, pyruvate => acetyl-CoA (M00307)
  dTDP-L-Rha biosynthesis, Glc-1P => dTDP-L-Rha (M00793)
  Molybdenum cofactor biosynthesis, GTP => molybdenum cofactor (M00880)
  UDP-GlcNAc biosynthesis, prokaryotes, Fru-6P => UDP-GlcNAc (M00909)
  Pyridoxal phosphate biosynthesis, R5P + glyceraldehyde-3P + glutamine => pyridoxal-P (M00916)
  Thiamine biosynthesis, archaea, AIR (+ NAD+) => TMP/TPP (M00896)
  UDP-GalNAc biosynthesis, Fru-6P => UDP-GalNAc (M01002)
  Sulfur reduction, sulfur => sulfide (M00986)

Related pathways
  Glycolysis / Gluconeogenesis; Citrate cycle (TCA cycle); Pentose phosphate pathway; Pentose and glucuronate interconversions; Fructose and mannose metabolism; Galactose metabolism; Ascorbate and aldarate metabolism; Fatty acid biosynthesis; Fatty acid degradation; Ubiquinone and other terpenoid-quinone biosynthesis; Oxidative phosphorylation; Arginine biosynthesis; Purine metabolism; Pyrimidine metabolism; Alanine, aspartate and glutamate metabolism; Glycine, serine and threonine metabolism; Monobactam biosynthesis; Cysteine and methionine metabolism; Valine, leucine and isoleucine degradation; Valine, leucine and isoleucine biosynthesis; Lysine biosynthesis; Lysine degradation; Arginine and proline metabolism; Histidine metabolism; Tyrosine metabolism; Phenylalanine metabolism; Chlorocyclohexane and chlorobenzene degradation; Benzoate degradation; Fluorobenzoate degradation; Tryptophan metabolism; Phenylalanine, tyrosine and tryptophan biosynthesis; Novobiocin biosynthesis; beta-Alanine metabolism; Taurine and hypotaurine metabolism; Selenocompound metabolism; Cyanoamino acid metabolism; D-Amino acid metabolism; Glutathione metabolism; Starch and sucrose metabolism; Other glycan degradation; Amino sugar and nucleotide sugar metabolism; Streptomycin biosynthesis; Polyketide sugar unit biosynthesis; Acarbose and validamycin biosynthesis; Exopolysaccharide biosynthesis; Teichoic acid biosynthesis; Glycerolipid metabolism; Inositol phosphate metabolism; Glycerophospholipid metabolism; alpha-Linolenic acid metabolism; Pyruvate metabolism; Toluene degradation; Chloroalkane and chloroalkene degradation; Naphthalene degradation; Aminobenzoate degradation; Glyoxylate and dicarboxylate metabolism; Nitrotoluene degradation; Propanoate metabolism; Styrene degradation; Butanoate metabolism; C5-Branched dibasic acid metabolism; One carbon pool by folate; Methane metabolism; Carbon fixation by Calvin cycle; Other carbon fixation pathways; Thiamine metabolism; Riboflavin metabolism; Vitamin B6 metabolism; Nicotinate and nicotinamide metabolism; Pantothenate and CoA biosynthesis; Biotin metabolism; Lipoic acid metabolism; Folate biosynthesis; Porphyrin metabolism; Terpenoid backbone biosynthesis; Carotenoid biosynthesis; Pinene, camphor and geraniol degradation; Nitrogen metabolism; Sulfur metabolism; Degradation of flavonoids; Biosynthesis of various plant secondary metabolites
